Fatty Acid Degradation in Agathobacter rectalis ATCC 33656
Subsystem of 515619.6 (emmamglass/PATHGENN), a genome-scale metabolic model of Agathobacter rectalis ATCC 33656. It holds 5 reactions and 9 genes.
The model file names no subsystems; reactions are grouped by the subsystem or pathway that their identifiers have in BiGG, VMH, KEGG or MetaCyc, so a group may be only a fragment of its pathway.
The model names genes by KEGG entries, such as sgp:SpiGrapes_1472. These are probably homologs, not this organism's own genes.

1. primary_alcohol:NAD+ oxidoreductase (rxn05871_c), EC 1.1.1.1, 1.1.1.71
   1-Alcohol + NAD <=> RCHO + NADH + H+  (cytosol)
   Genes: sgp:SpiGrapes_1472 or ere:EUBREC_0100 or rme:Rmet_4943

2. Acetyl-Coa C-Acyltransferase, Putative / 3-Ketoacyl-Coa Thiolase, Putative (rxn31210_c), EC 2.3.1.9
   2 Acetyl-CoA <=> CoA + Acetoacetyl-CoA  (cytosol)
   Genes: ere:EUBREC_0733

3. Long-Chain-3-Hydroxyacyl-Coa Dehydrogenase (rxn27455_c), EC 1.1.1.211, 1.1.1.35
   NAD + (S)-3-Hydroxybutyryl-CoA <=> Acetoacetyl-CoA + NADH + H+  (cytosol)
   Genes: cagg:HYG79_00850

4. Butanoyl-CoA:oxygen 2-oxidoreductase (rxn31412_c), EC 1.3.3.6, 1.3.8.1, 1.3.99.-
   FAD + Butyryl-CoA <=> Crotonyl-CoA + FADH2  (cytosol)
   Genes: fnu:FN1424 or ere:EUBREC_0735

5. Probable Enoyl-Coa Hydratase/Isomerase (rxn34630_c), EC 4.2.1.-, 4.2.1.17, 4.2.1.55
   Crotonyl-CoA + H2O <=> (S)-3-Hydroxybutyryl-CoA  (cytosol)
   Genes: ere:EUBREC_1017 or pir:VN12_13235